Pantothenate and CoA biosynthesis - Corynebacterium diphtheriae HC01
KEGG pathway cdt00770
Organism: Corynebacterium diphtheriae HC01 (Prokaryotes > Bacteria > Actinomycetota > Corynebacterium)
Genes are placed on KEGG's reference pathway by orthology. The organism may not use every step.
Class: Metabolism > Metabolism of cofactors and vitamins

## Coenzyme A biosynthesis, pantothenate => CoA (module M00120, complete in this genome)
(1) Pantothenate => D-4'-Phosphopantothenate. ATP + Pantothenate <=> ADP + D-4'-Phosphopantothenate (R03018, EC 2.7.1.33). Catalysed by type I pantothenate kinase: coaA (CDHC01_0838).
(2) D-4'-Phosphopantothenate => (R)-4'-Phosphopantothenoyl-L-cysteine. CTP + D-4'-Phosphopantothenate + L-Cysteine <=> CMP + Diphosphate + (R)-4'-Phosphopantothenoyl-L-cysteine (R04231, EC 6.3.2.5). Catalysed by phosphopantothenoylcysteine decarboxylase / phosphopantothenate---cysteine ligase: dfp (CDHC01_1254).
(3) (R)-4'-Phosphopantothenoyl-L-cysteine => Pantetheine 4'-phosphate. (R)-4'-Phosphopantothenoyl-L-cysteine <=> Pantetheine 4'-phosphate + CO2 (R03269, EC 4.1.1.36). Catalysed by phosphopantothenoylcysteine decarboxylase / phosphopantothenate---cysteine ligase: dfp.
(4) Pantetheine 4'-phosphate <=> Dephospho-CoA. ATP + Pantetheine 4'-phosphate <=> Diphosphate + Dephospho-CoA (R03035, EC 2.7.7.3). Catalysed by pantetheine-phosphate adenylyltransferase: coaD (CDHC01_1050).
(5) Dephospho-CoA => CoA. ATP + Dephospho-CoA <=> ADP + CoA (R00130, EC 2.7.1.24). Catalysed by dephospho-CoA kinase: coaE (CDHC01_1081).

## Pantothenate biosynthesis, valine/L-aspartate => pantothenate (module M00119, partly present)
(1) L-Valine <=> 3-Methyl-2-oxobutanoic acid. L-Valine + 2-Oxoglutarate <=> 3-Methyl-2-oxobutanoic acid + L-Glutamate (R01214, EC 2.6.1.42). Catalysed by branched-chain amino acid aminotransferase: ilvE (CDHC01_1572).
(2) 3-Methyl-2-oxobutanoic acid => 2-Dehydropantoate. 5,10-Methylenetetrahydrofolate + 3-Methyl-2-oxobutanoic acid + H2O <=> Tetrahydrofolate + 2-Dehydropantoate (R01226, EC 2.1.2.11). Catalysed by 3-methyl-2-oxobutanoate hydroxymethyltransferase: panB (CDHC01_2238).
(3) 2-Dehydropantoate <=> (R)-Pantoate. (R)-Pantoate + NADP+ <=> 2-Dehydropantoate + NADPH + H+ (R02472, EC 1.1.1.169). Catalysed by 2-dehydropantoate 2-reductase: CDHC01_0856.
(4) New starting compound: L-Aspartate => beta-Alanine. Reaction R00489. No gene is listed for this step.
(5) (R)-Pantoate + beta-Alanine => Pantothenate. ATP + (R)-Pantoate + beta-Alanine <=> AMP + Diphosphate + Pantothenate (R02473, EC 6.3.2.1). Catalysed by pantoate--beta-alanine ligase: panC1 (CDHC01_1889), panC2 (CDHC01_2237).

## Further reactions
CoA + Apo-[acyl-carrier protein] => Acyl-carrier protein + Adenosine 3',5'-bisphosphate. CoA + Apo-[acyl-carrier protein] <=> Adenosine 3',5'-bisphosphate + Acyl-carrier protein (R01625, EC 2.7.8.7). Catalysed by holo-[acyl-carrier protein] synthase: acpS (CDHC01_1754); enterobactin synthetase component D / holo-[acyl-carrier protein] synthase: pptA (CDHC01_1417).
Acyl-carrier protein => Pantetheine 4'-phosphate + Apo-[acyl-carrier protein]. Acyl-carrier protein + H2O <=> Pantetheine 4'-phosphate + Apo-[acyl-carrier protein] (R01623, EC 3.1.4.14). Catalysed by [acyl-carrier-protein] phosphodiesterase: CDHC01_1418.
Pyruvate => (S)-2-Acetolactate. (S)-2-Acetolactate + CO2 <=> 2 Pyruvate (R00226, EC 2.2.1.6). Catalysed by acetolactate synthase I/II/III large subunit: ilvB (CDHC01_1008); acetolactate synthase I/III small subunit: ilvN (CDHC01_1009).
(S)-2-Acetolactate => (R)-2,3-Dihydroxy-3-methylbutanoate. (R)-2,3-Dihydroxy-3-methylbutanoate + NADP+ <=> (S)-2-Acetolactate + NADPH + H+ (R04439, EC 1.1.1.86). Catalysed by ketol-acid reductoisomerase: ilvC (CDHC01_1010).
(R)-2,3-Dihydroxy-3-methylbutanoate => 3-Methyl-2-oxobutanoic acid. (R)-2,3-Dihydroxy-3-methylbutanoate <=> 3-Methyl-2-oxobutanoic acid + H2O (R04441, EC 4.2.1.9). Catalysed by dihydroxy-acid dehydratase: ilvD (CDHC01_1006).
Pantetheine => Pantetheine 4'-phosphate. ATP + Pantetheine <=> ADP + Pantetheine 4'-phosphate (R02971, EC 2.7.1.33). Catalysed by type I pantothenate kinase: coaA.
N-((R)-Pantothenoyl)-L-cysteine => (R)-4'-Phosphopantothenoyl-L-cysteine. ATP + N-((R)-Pantothenoyl)-L-cysteine <=> ADP + (R)-4'-Phosphopantothenoyl-L-cysteine (R04391, EC 2.7.1.33). Catalysed by type I pantothenate kinase: coaA.

## Other genes on the map
/: holo-[acyl-carrier protein] synthase [EC:6.3.2.14 2.7.8.7]

## Modules complete in this genome
Valine/isoleucine biosynthesis, pyruvate => valine / 2-oxobutanoate => isoleucine (M00019)
Coenzyme A biosynthesis, pantothenate => CoA (M00120)
